Tepidimicrobiaceae_MAG_01_testmultiplegenomes (TheMEMOLab/SalmonMicrobialGenomeAtlas_SMGA): Arginine and proline metabolism
Organism: an organism or community that the file does not name
13 reactions and 18 genes.
The model file names no subsystems; reactions are grouped by the subsystem or pathway that their identifiers have in BiGG, VMH, KEGG or MetaCyc, so a group may be only a fragment of its pathway.

1. acetyl CoA L glutamate N acetyltransferase, EC 2.3.1.1
   L-Glutamate + Acetyl-CoA → H+ + Coenzyme A + N-Acetyl-L-glutamate  (cytosol)
   Genes: Tepidimicrobiaceae_MAG_01__testmultiplegenomes.RAST.CDS.892 or Tepidimicrobiaceae_MAG_01__testmultiplegenomes.RAST.CDS.1747 or Tepidimicrobiaceae_MAG_01__testmultiplegenomes.RAST.CDS.1751

2. L Arginine amidinohydrolase, EC 3.5.3.1
   H2O + L-Arginine → Ornithine + Urea  (cytosol)
   Genes: Tepidimicrobiaceae_MAG_01__testmultiplegenomes.RAST.CDS.1338

3. N2 Acetyl L ornithine amidohydrolase, EC 3.5.1.14, 3.5.1.16
   H2O + N2-Acetyl-L-ornithine ⇌ Acetate + Ornithine  (cytosol)
   Genes: Tepidimicrobiaceae_MAG_01__testmultiplegenomes.RAST.CDS.1863

4. N acetyl L citrulline amidohydrolase, EC 3.5.1.16
   H2O + Naccitr_L ⇌ Acetate + L-Citrulline  (cytosol)
   Genes: Tepidimicrobiaceae_MAG_01__testmultiplegenomes.RAST.CDS.1863

5. L ornithine ammonia lyase cyclizing L proline forming, EC 4.3.1.12
   Ornithine → Ammonium + L-Proline  (cytosol)
   Genes: Tepidimicrobiaceae_MAG_01__testmultiplegenomes.RAST.CDS.1811

6. L Proline NAD plus 5 oxidoreductase, EC 1.5.1.2
   Nicotinamide adenine dinucleotide + L-Proline ⇌ 2 H+ + Nicotinamide adenine dinucleotide - reduced + 1-Pyrroline-5-carboxylate  (cytosol)
   Genes: Tepidimicrobiaceae_MAG_01__testmultiplegenomes.RAST.CDS.1381

7. L Proline NADP plus 5 oxidoreductase, EC 1.5.1.2
   Nicotinamide adenine dinucleotide phosphate + L-Proline ⇌ 2 H+ + Nicotinamide adenine dinucleotide phosphate - reduced + 1-Pyrroline-5-carboxylate  (cytosol)
   Genes: Tepidimicrobiaceae_MAG_01__testmultiplegenomes.RAST.CDS.1381

8. proline racemase, EC 5.1.1.4
   L-Proline ⇌ D-Proline  (cytosol)
   Genes: Tepidimicrobiaceae_MAG_01__testmultiplegenomes.RAST.CDS.796

9. 5 Aminopentanoate lipoate oxidoreductase cyclizing, EC 1.21.4.1, 1.4.1.12
   Lipoate + 5-Aminopentanoate ⇌ D-Proline + Dihydrolipoate  (cytosol)
   Genes: (Tepidimicrobiaceae_MAG_01__testmultiplegenomes.RAST.CDS.799 or Tepidimicrobiaceae_MAG_01__testmultiplegenomes.RAST.CDS.800) or (Tepidimicrobiaceae_MAG_01__testmultiplegenomes.RAST.CDS.797 or Tepidimicrobiaceae_MAG_01__testmultiplegenomes.RAST.CDS.798 or Tepidimicrobiaceae_MAG_01__testmultiplegenomes.RAST.CDS.802) or (Tepidimicrobiaceae_MAG_01__testmultiplegenomes.RAST.CDS.797 or Tepidimicrobiaceae_MAG_01__testmultiplegenomes.RAST.CDS.802 or Tepidimicrobiaceae_MAG_01__testmultiplegenomes.RAST.CDS.798)

10. L arginine carboxy lyase agmatine forming, EC 4.1.1.19
   H+ + L-Arginine → CO2 + Agmatine  (cytosol)
   Genes: Tepidimicrobiaceae_MAG_01__testmultiplegenomes.RAST.CDS.36 or Tepidimicrobiaceae_MAG_01__testmultiplegenomes.RAST.CDS.820

11. Agmatine amidinohydrolase, EC 3.5.3.11
   H2O + Agmatine → Urea + Putrescine  (cytosol)
   Genes: Tepidimicrobiaceae_MAG_01__testmultiplegenomes.RAST.CDS.822

12. Creatinine iminohydrolase, EC 3.5.4.1, 3.5.4.21
   H2O + H+ + Creatinine ⇌ Ammonium + methhydntn  (cytosol)
   Genes: Tepidimicrobiaceae_MAG_01__testmultiplegenomes.RAST.CDS.1253 or Tepidimicrobiaceae_MAG_01__testmultiplegenomes.RAST.CDS.1252

13. R03314
   L-Glutamate 5-semialdehyde → H2O + H+ + 1-Pyrroline-5-carboxylate  (cytosol)
   Genes: unknown gene

Genes: Tepidimicrobiaceae_MAG_01__testmultiplegenomes.RAST.CDS.892, Tepidimicrobiaceae_MAG_01__testmultiplegenomes.RAST.CDS.1747, Tepidimicrobiaceae_MAG_01__testmultiplegenomes.RAST.CDS.1751, Tepidimicrobiaceae_MAG_01__testmultiplegenomes.RAST.CDS.1338, Tepidimicrobiaceae_MAG_01__testmultiplegenomes.RAST.CDS.36, Tepidimicrobiaceae_MAG_01__testmultiplegenomes.RAST.CDS.820, Tepidimicrobiaceae_MAG_01__testmultiplegenomes.RAST.CDS.1863, Tepidimicrobiaceae_MAG_01__testmultiplegenomes.RAST.CDS.1811, Tepidimicrobiaceae_MAG_01__testmultiplegenomes.RAST.CDS.822, Tepidimicrobiaceae_MAG_01__testmultiplegenomes.RAST.CDS.1381, Tepidimicrobiaceae_MAG_01__testmultiplegenomes.RAST.CDS.796, Tepidimicrobiaceae_MAG_01__testmultiplegenomes.RAST.CDS.799, Tepidimicrobiaceae_MAG_01__testmultiplegenomes.RAST.CDS.800, Tepidimicrobiaceae_MAG_01__testmultiplegenomes.RAST.CDS.797, Tepidimicrobiaceae_MAG_01__testmultiplegenomes.RAST.CDS.798, Tepidimicrobiaceae_MAG_01__testmultiplegenomes.RAST.CDS.802, Tepidimicrobiaceae_MAG_01__testmultiplegenomes.RAST.CDS.1253, Tepidimicrobiaceae_MAG_01__testmultiplegenomes.RAST.CDS.1252